AGORA2 Clostridium clostridioforme 90A4: NAD metabolism
Organism: Clostridium clostridioforme 90A4
21 reactions and 28 genes.

1. L-aspartate oxidase, EC 1.4.3.16
   L-aspartate + H2O + O2 → Hydrogen peroxide + Ammonium + Oxaloacetate  (cytosol)
   Genes: WP_002583525.1 or HMPREF1081_RS02125

2. L-aspartate oxidase, EC 1.4.3.16
   L-aspartate + NAD+ → 2 H+ + Iminoaspartate + NADH  (cytosol)
   Genes: HMPREF1081_RS20115

3. quinolinate synthase, EC 4.1.99.-
   Dihydroxyacetone phosphate + Iminoaspartate → 2 H2O + phosphate + quinolinate(2-)  (cytosol)
   Genes: 999405.4.442.peg

4. Nicotinate-Nucleotide Diphosphorylase (Carboxylating), EC 2.4.2.19
   2 H+ + 5-Phospho-alpha-D-ribose 1-diphosphate + quinolinate(2-) → CO2 + Nicotinate D-ribonucleotide + Diphosphate  (cytosol)
   Genes: 999405.4.440.peg

5. Nicotinate-Nucleotide Adenylyltransferase, EC 2.7.7.1, 2.7.7.18
   ATP + H+ + Nicotinate D-ribonucleotide → Deamino-NAD+ + Diphosphate  (cytosol)
   Genes: 999405.4.5418_4.peg

6. NAD synthase (nh3), EC 6.3.1.5, 6.3.5.1
   ATP + Deamino-NAD+ + Ammonium → AMP + H+ + NAD+ + Diphosphate  (cytosol)
   Genes: 999405.4.2683.peg

7. NAD Synthase (Glutamine-Hydrolysing), EC 6.3.5.1
   ATP + Deamino-NAD+ + L-glutamine + H2O → AMP + L-glutamate + H+ + NAD+ + Diphosphate  (cytosol)
   Genes: HMPREF1081_RS26820 or WP_002583749.1

8. Nicotinate-nucleotide dimethylbenzimidazole phosphoribosyltransferase, EC 2.4.2.21
   5,6-Dimethylbenzimidazole + Nicotinate D-ribonucleotide → N1-(5-Phospho-alpha-D-ribosyl)-5,6-dimethylbenzimidazole + H+ + Nicotinate  (cytosol)
   Genes: WP_002583733.1 or HMPREF1081_RS00790

9. NAPRTase, EC 2.4.2.11
   H+ + Nicotinate + 5-Phospho-alpha-D-ribose 1-diphosphate → Nicotinate D-ribonucleotide + Diphosphate  (cytosol)
   Genes: HMPREF1081_RS26965 or WP_002587628.1

10. Nicotinate D-Ribonucleotide Phosphohydrolase, EC 3.1.3.-, 3.1.3.5
   H2O + Nicotinate D-ribonucleotide → Nicotinate D-ribonucleoside + phosphate  (cytosol)
   Genes: HMPREF1081_RS08805

11. nucleotide phosphatase, EC 2.4.2.1
   H+ + Nicotinate + alpha-D-Ribose 1-phosphate ⇌ Nicotinate D-ribonucleoside + phosphate  (cytosol)
   Genes: (HMPREF1081_RS10790 or HMPREF1081_RS04700 or HMPREF1081_RS22990) or (WP_002586810.1 or WP_002583314.1)

12. L-aspartate oxidase, EC 1.4.3.16
   L-aspartate + Fumarate → H+ + Iminoaspartate + Succinate  (cytosol)

13. L-aspartate oxidase, EC 1.4.3.16
   L-aspartate + O2 → Hydrogen peroxide + H+ + Iminoaspartate  (cytosol)
   Genes: 999405.4.441.peg

14. L-aspartate:nad[c]P+ oxidoreductase (deaminating), EC 1.4.1.21
   L-aspartate + NADP+ → 2 H+ + Iminoaspartate + NADPH  (cytosol)
   Genes: HMPREF1081_RS20115

15. NAD Kinase, EC 2.7.1.23
   ATP + NAD+ → ADP + H+ + NADP+  (cytosol)
   Genes: HMPREF1081_RS26215

16. NAD kinase (dTTP), EC 2.7.1.23
   dTTP + NAD+ → dTDP + H+ + NADP+  (cytosol)
   Genes: HMPREF1081_RS26215

17. nicotinamide-nucleotide adenylyltransferase, EC 2.7.7.1, 2.7.7.18
   ATP + H+ + NMN → NAD+ + Diphosphate  (cytosol)
   Genes: WP_002587322.1 or HMPREF1081_RS15405

18. NMN phosphatase, EC 3.1.3.2
   ADP + H+ + NMN → ATP + N-Ribosylnicotinamide  (cytosol)
   Genes: HMPREF1081_RS12245

19. Purine-Nucleoside Phosphorylase, EC 2.4.2.-, 2.4.2.1
   phosphate + N-Ribosylnicotinamide ⇌ H+ + Nicotinamide + alpha-D-Ribose 1-phosphate  (cytosol)
   Genes: (HMPREF1081_RS22990 or HMPREF1081_RS04700 or HMPREF1081_RS10790) or HMPREF1081_RS17845 or (WP_002583314.1 or WP_002586810.1)

20. nicotinamidase, EC 3.5.1.19
   H2O + Nicotinamide → Nicotinate + Ammonium  (cytosol)
   Genes: HMPREF1081_RS27380

21. NADH peroxidase
   Hydrogen peroxide + H+ + NADH → 2 H2O + NAD+  (cytosol)
   Genes: (HMPREF1081_RS10315 or HMPREF1081_RS25355) or (HMPREF1081_RS10315 or HMPREF1081_RS25355)

Genes: WP_002583525.1, HMPREF1081_RS02125, HMPREF1081_RS20115, 999405.4.441.peg, HMPREF1081_RS26215, 999405.4.2683.peg, HMPREF1081_RS26820, WP_002583749.1, HMPREF1081_RS26965, WP_002587628.1, WP_002587322.1, HMPREF1081_RS15405, HMPREF1081_RS12245, HMPREF1081_RS27380, 999405.4.5418_4.peg, WP_002583733.1, HMPREF1081_RS00790, 999405.4.440.peg, HMPREF1081_RS10790, HMPREF1081_RS04700, HMPREF1081_RS22990, WP_002586810.1, WP_002583314.1, HMPREF1081_RS10315, HMPREF1081_RS25355, HMPREF1081_RS08805, HMPREF1081_RS17845, 999405.4.442.peg